Aminosugar metabolism in Bacillus amyloliquefaciens DSM7
Subsystem of AGORA 1.03 Bacillus amyloliquefaciens DSM7, a genome-scale metabolic model of Bacillus amyloliquefaciens DSM7. It holds 13 reactions and 15 genes.

1. Phosphoacetylglucosamine Mutase, EC 5.4.2.3
   N-acetyl-D-glucosamine 6-phosphate(2-) <=> N-Acetyl-D-glucosamine 1-phosphate  (cytosol)
   Genes: g.2986.peg.1483

2. UDP-N-Acetylglucosamine Diphosphorylase, EC 2.7.7.23
   N-Acetyl-D-glucosamine 1-phosphate + H+ + UTP => Diphosphate + UDP-N-acetyl-alpha-D-glucosamine(2-)  (cytosol)
   Genes: 692420.6.peg.54

3. UDP-N-acetylglucosamine 2-epimerase, EC 5.1.3.14
   UDP-N-acetyl-alpha-D-glucosamine(2-) <=> UDP-N-acetyl-D-mannosamine  (cytosol)
   Genes: g.2986.peg.2948

4. beta-1,4-N-acetylmannosaminyltransferase
   UDP-N-acetyl-D-mannosamine + Undecaprenyl diphospho N-acetyl-glucosamine <=> N-Acetyl-beta-D-mannosaminyl-1,4-N-acetyl-D- glucosaminyldiphosphoundecaprenol + H+ + UDP  (cytosol)
   Genes: g.2986.peg.2779

5. UDP-N-acetyl-D-glucosamine 2-epimerase (Hydrolysis), EC 3.2.1.183, 5.1.3.14, 5.1.3.7
   H2O + UDP-N-acetyl-alpha-D-glucosamine(2-) <=> N-acetyl-D-mannosamine + H+ + UDP  (cytosol)
   Genes: g.2986.peg.2948

6. N-acetylneuraminate synthase
   N-acetyl-D-mannosamine + H2O + Phosphoenolpyruvate => N-acetylneuraminate + phosphate  (cytosol)
   Genes: g.2986.peg.3429

7. UDP-N-Acetylglucosamine 4-Epimerase, EC 5.1.3.2, 5.1.3.7
   UDP-N-acetyl-alpha-D-glucosamine(2-) <=> UDP-N-acetyl-D-galactosamine(2-)  (cytosol)
   Genes: g.2986.peg.3320 or g.2986.peg.3792

8. UDP-N-acetylglucosamine 1-carboxyvinyltransferase (EC 2.5.1.7)
   Phosphoenolpyruvate + UDP-N-acetyl-alpha-D-glucosamine(2-) <=> phosphate + UDP-N-acetyl-3-O-(1-carboxyvinyl)-D-glucosamine  (cytosol)
   Genes: g.2986.peg.3913 or g.2986.peg.3075

9. N-Acetylglucosamine-6-Phosphate Deacetylase, EC 3.5.1.25
   N-acetyl-D-glucosamine 6-phosphate(2-) + H2O => acetate + D-Glucosamine 6-phosphate  (cytosol)
   Genes: g.2986.peg.2679

10. Glucosamine-6-Phosphate Deaminase, EC 3.5.99.6
   D-Glucosamine 6-phosphate + H2O => D-Fructose 6-phosphate + Ammonium  (cytosol)
   Genes: g.2986.peg.2535 or g.2986.peg.2186

11. Glutamine-Fructose-6-Phosphate Transaminase, EC 2.6.1.16
   D-Fructose 6-phosphate + L-glutamine => D-Glucosamine 6-phosphate + L-glutamate(1-)  (cytosol)
   Genes: 692420.6.peg.195

12. Hexosaminidase, EC 3.2.1.52
   N,N-diacetylchitobiose + H2O <=> 2 N-acetyl-D-glucosamine  (cytosol)
   Genes: g.2986.peg.151

13. CDPglucose 4,6-hydro-lyase
   CDPglucose => CDP-4-dehydro-6-deoxy-D-glucose + H2O  (cytosol)
   Genes: g.2986.peg.3895

Genes: g.2986.peg.1483, g.2986.peg.3429, g.2986.peg.2679, g.2986.peg.151, g.2986.peg.3895, g.2986.peg.2535, g.2986.peg.2186, 692420.6.peg.195, g.2986.peg.2779, g.2986.peg.2948, g.2986.peg.3320, g.2986.peg.3792, g.2986.peg.3913, g.2986.peg.3075, 692420.6.peg.54